Cardiolipin Biosynthesis CL(i-13:0/a-13:0/i-14:0/a-17:0) (SMP0055410, PW056327)

Organism: Homo sapiens
Category: Metabolite Pathway / Disease

Steps:
1. NADH + Dihydroxyacetone phosphate + Hydrogen Ion => NAD + Glycerol 3-phosphate; enzyme: Glycerol-3-phosphate dehydrogenase [NAD(+)], cytoplasmic (GPD1)
2. Isotridecanoyl-CoA + Glycerol 3-phosphate => Coenzyme A + LPA(i-13:0/0:0); enzyme: Glycerol-3-phosphate acyltransferase 1, mitochondrial (GPAM)
3. Anteisotridecanoyl-CoA + LPA(i-13:0/0:0) => Coenzyme A + PA(i-13:0/a-13:0); enzyme: 1-acyl-sn-glycerol-3-phosphate acyltransferase epsilon (AGPAT5)
4. Cytidine triphosphate + PA(i-13:0/a-13:0) => CDP-DG(i-13:0/a-13:0) + Pyrophosphate; enzyme: Phosphatidate cytidylyltransferase 2 (CDS2); EC 2.7.7.41
5. CDP-DG(i-13:0/a-13:0) + Glycerol 3-phosphate => Cytidine monophosphate + PGP(i-13:0/a-13:0); enzyme: CDP-diacylglycerol--glycerol-3-phosphate 3-phosphatidyltransferase, mitochondrial (PGS1); EC 2.7.8.5
6. PGP(i-13:0/a-13:0) + Water => PG(i-13:0/a-13:0) + Phosphate; enzyme: Phosphatidylglycerophosphatase and protein-tyrosine phosphatase 1 (PTPMT1)
7. CDP-DG(i-14:0/a-17:0) + PG(i-13:0/a-13:0) => Cytidine monophosphate + CL(i-13:0/a-13:0/i-14:0/a-17:0); enzyme: Cardiolipin synthase (CRLS1)

Linked pathways:
Glycolysis via Dihydroxyacetone phosphate

Proteins:
Phosphatidate cytidylyltransferase 2 (CDS2, O95674); Cardiolipin synthase (CRLS1, Q9UJA2); CDP-diacylglycerol--glycerol-3-phosphate 3-phosphatidyltransferase, mitochondrial (PGS1, Q32NB8); Glycerol-3-phosphate acyltransferase 1, mitochondrial (GPAM, Q9HCL2); Glycerol-3-phosphate dehydrogenase [NAD(+)], cytoplasmic (GPD1, P21695); Phosphatidylglycerophosphatase and protein-tyrosine phosphatase 1 (PTPMT1, Q8WUK0); 1-acyl-sn-glycerol-3-phosphate acyltransferase epsilon (AGPAT5, Q9NUQ2)

Metabolites:
Anteisotridecanoyl-CoA; CDP-DG(i-13:0/a-13:0); CDP-DG(i-14:0/a-17:0); CL(i-13:0/a-13:0/i-14:0/a-17:0); Coenzyme A; Cytidine monophosphate; Cytidine triphosphate; Dihydroxyacetone phosphate; Glycerol 3-phosphate; Hydrogen Ion; Isotridecanoyl-CoA; LPA(i-13:0/0:0); NAD; NADH; PA(i-13:0/a-13:0); PG(i-13:0/a-13:0); PGP(i-13:0/a-13:0); Phosphate; Pyrophosphate; Water

Summary:
Cardiolipin (CL) is an important component of the inner mitochondrial membrane where it constitutes about 20% of the total lipid composition. It is essential for the optimal function of numerous enzymes that are involved in mitochondrial energy metabolism. (Wikipedia) Cardiolipin biosynthesis occurs mainly in the mitochondria, but there also exists an alternative synthesis route for CDP-diacylglycerol that takes place in the endoplasmic reticulum. This second route may supplement this pathway. All membrane-localized enzymes are coloured dark green in the image. First, dihydroxyacetone phosphate (or glycerone phosphate) from glycolysis is used by the cytosolic enzyme glycerol-3-phosphate dehydrogenase [NAD(+)] to synthesize sn-glycerol 3-phosphate. Second, the mitochondrial outer membrane enzyme glycerol-3-phosphate acyltransferase esterifies an acyl-group to the sn-1 position of sn-glycerol 3-phosphate to form 1-acyl-sn-glycerol 3-phosphate (lysophosphatidic acid or LPA). Third, the enzyme 1-acyl-sn-glycerol-3-phosphate acyltransferase converts LPA into phosphatidic acid (PA or 1,2-diacyl-sn-glycerol 3-phosphate) by esterifying an acyl-group to the sn-2 position of the glycerol backbone. PA is then transferred to the inner mitochondrial membrane to continue cardiolipin synthesis. Fourth, magnesium-dependent phosphatidate cytidylyltransferase catalyzes the conversion of PA into CDP-diacylglycerol. Fifth, CDP-diacylglycerol--glycerol-3-phosphate 3-phosphatidyltransferase synthesizes phosphatidylglycerophosphate (PGP). Sixth, phosphatidylglycerophosphatase and protein-tyrosine phosphatase dephosphorylates PGP to form phosphatidylglycerol (PG). Last, cardiolipin synthase catalyzes the synthesis of cardiolipin by transferring a phosphatidyl group from a second CDP-diacylglycerol to PG. It requires a divalent metal cation cofactor. Newly synthesized cardiolipins undergo remodeling, a process carried out by the enzyme tafazzin. A mutated tafazzin gene disrupts this post-synthetic remodeling and causes Barth syndrome (BTHS), an X-linked human disease (PMID: 16973164). BTHS patients seem to lack acyl specificity and consequently, many potential cardiolipin species can exist (PMID: 16226238).

References:
PMID 16678169, PMID 21173190, PMID 22409430, PMID 18238778, PMID 16460752, PMID 24549054, PMID 7772607, PMID 14702039, PMID 17974005